A KEGG organism pathway
Organism: Fusarium poae (Eukaryotes > Fungi > Ascomycetes > Sordariomycetes) (part 2 of 11)
Derived from the reference map by orthology, which does not show that the pathway is active here.

Reaction sequence 5
Step 7: Succinyl-CoA <=> Succinate. GTP + Succinate + CoA <=> GDP + Orthophosphate + Succinyl-CoA (R00432, EC 6.2.1.4). Catalysed by succinyl-CoA synthetase alpha subunit: TCA8 (FPOAC1_002171), FPOAC1_011688; succinyl-CoA synthetase beta subunit: TCA9 (FPOAC1_009614), FPOAC1_011694. Alternatively: ITP + Succinate + CoA <=> IDP + Orthophosphate + Succinyl-CoA (R00727, EC 6.2.1.4). Catalysed by succinyl-CoA synthetase alpha subunit: TCA8, FPOAC1_011688; succinyl-CoA synthetase beta subunit: TCA9, FPOAC1_011694.
Step 8: Succinate <=> Fumarate. Quinone + Succinate <=> Hydroquinone + Fumarate (R02164, EC 1.3.5.1). Catalysed by succinate dehydrogenase (ubiquinone) flavoprotein subunit: SDH1 (FPOAC1_011146); succinate dehydrogenase (ubiquinone) iron-sulfur subunit: SDH2 (FPOAC1_008036); succinate dehydrogenase (ubiquinone) cytochrome b560 subunit: FPOAC1_002111, FPOAC1_012783; succinate dehydrogenase (ubiquinone) membrane anchor subunit: FPOAC1_000779.
Step 9: Fumarate <=> (S)-Malate. (S)-Malate <=> Fumarate + H2O (R01082, EC 4.2.1.2). Catalysed by fumarate hydratase, class II: FPOAC1_004840.
Step 10: (S)-Malate <=> Oxaloacetate. (S)-Malate + NAD+ <=> Oxaloacetate + NADH + H+ (R00342, EC 1.1.1.37). Catalysed by malate dehydrogenase: MDH1 (FPOAC1_002577), FPOAC1_002627.

Reaction sequence 6
Step 1: beta-D-Glucose 6-phosphate <=> D-Glucono-1,5-lactone 6-phosphate. beta-D-Glucose 6-phosphate + NADP+ <=> D-Glucono-1,5-lactone 6-phosphate + NADPH + H+ (R02736, EC 1.1.1.363, 1.1.1.49). Catalysed by glucose-6-phosphate 1-dehydrogenase: FPOAC1_001376. Alternatively: beta-D-Glucose 6-phosphate + NAD+ <=> D-Glucono-1,5-lactone 6-phosphate + NADH + H+ (R10907, EC 1.1.1.363). Catalysed by glucose-6-phosphate 1-dehydrogenase: FPOAC1_001376.
Step 2: D-Glucono-1,5-lactone 6-phosphate <=> 6-Phospho-D-gluconate. D-Glucono-1,5-lactone 6-phosphate + H2O <=> 6-Phospho-D-gluconate (R02035, EC 3.1.1.31). Catalysed by 6-phosphogluconolactonase: FPOAC1_010789.
Step 3: 6-Phospho-D-gluconate <=> D-Ribulose 5-phosphate. 6-Phospho-D-gluconate + NADP+ <=> D-Ribulose 5-phosphate + CO2 + NADPH + H+ (R01528, EC 1.1.1.44). Catalysed by 6-phosphogluconate dehydrogenase: GND1 (FPOAC1_001197), FPOAC1_005387. Alternatively: 6-Phospho-D-gluconate + NAD+ <=> D-Ribulose 5-phosphate + CO2 + NADH + H+ (R10221, EC 1.1.1.343). Catalysed by 6-phosphogluconate dehydrogenase: GND1, FPOAC1_005387.
Step 4: D-Ribulose 5-phosphate <=> D-Xylulose 5-phosphate (R01529, EC 5.1.3.1). Catalysed by ribulose-phosphate 3-epimerase: FPOAC1_000612.
Step 5: From the product of step 3: D-Ribulose 5-phosphate <=> D-Ribose 5-phosphate. D-Ribose 5-phosphate <=> D-Ribulose 5-phosphate (R01056, EC 5.3.1.6). Catalysed by ribose 5-phosphate isomerase A: FPOAC1_002598.
Step 6: D-Ribose 5-phosphate + D-Xylulose 5-phosphate <=> Sedoheptulose 7-phosphate + D-Glyceraldehyde 3-phosphate. Sedoheptulose 7-phosphate + D-Glyceraldehyde 3-phosphate <=> D-Ribose 5-phosphate + D-Xylulose 5-phosphate (R01641, EC 2.2.1.1). Catalysed by transketolase: TKL1 (FPOAC1_003078).
Step 7: Sedoheptulose 7-phosphate + D-Glyceraldehyde 3-phosphate <=> D-Erythrose 4-phosphate + D-Fructose 6-phosphate (R08575, EC 2.2.1.2). Catalysed by transaldolase: FPOAC1_004851, FPOAC1_005683.
Step 8: D-Erythrose 4-phosphate + D-Xylulose 5-phosphate <=> D-Fructose 6-phosphate + D-Glyceraldehyde 3-phosphate. D-Fructose 6-phosphate + D-Glyceraldehyde 3-phosphate <=> D-Erythrose 4-phosphate + D-Xylulose 5-phosphate (R01067, EC 2.2.1.1). Catalysed by transketolase: TKL1.
Step 9: D-Fructose 6-phosphate <=> alpha-D-Glucose 6-phosphate. alpha-D-Glucose 6-phosphate <=> D-Fructose 6-phosphate (R13199, EC 5.3.1.9). Catalysed by glucose-6-phosphate isomerase: PGI1 (FPOAC1_008804).
Step 10: alpha-D-Glucose 6-phosphate <=> beta-D-Glucose 6-phosphate (R02739, EC 5.1.3.15, 5.3.1.9). Catalysed by glucose-6-phosphate 1-epimerase: FPOAC1_001597; glucose-6-phosphate isomerase: PGI1.

Reaction sequence 7
Step 1: Pyruvate <=> (S)-2-Acetolactate. (S)-2-Acetolactate + CO2 <=> 2 Pyruvate (R00226, EC 2.2.1.6). Catalysed by acetolactate synthase I/II/III large subunit: ILV2_1 (FPOAC1_001172); acetolactate synthase I/III small subunit: ILV6 (FPOAC1_009266).
Step 2: (S)-2-Acetolactate <=> 3-Hydroxy-3-methyl-2-oxobutanoic acid (R05071, EC 1.1.1.86). Catalysed by ketol-acid reductoisomerase: ILV2_2 (FPOAC1_003202).
Step 3: 3-Hydroxy-3-methyl-2-oxobutanoic acid => (R)-2,3-Dihydroxy-3-methylbutanoate. (R)-2,3-Dihydroxy-3-methylbutanoate + NADP+ <=> 3-Hydroxy-3-methyl-2-oxobutanoic acid + NADPH + H+ (R04440, EC 1.1.1.86). Catalysed by ketol-acid reductoisomerase: ILV2_2.
* Alternative to steps 2-3: (S)-2-Acetolactate => (R)-2,3-Dihydroxy-3-methylbutanoate. (R)-2,3-Dihydroxy-3-methylbutanoate + NADP+ <=> (S)-2-Acetolactate + NADPH + H+ (R04439, EC 1.1.1.86). Catalysed by ketol-acid reductoisomerase: ILV2_2.
Step 4: (R)-2,3-Dihydroxy-3-methylbutanoate <=> 3-Methyl-2-oxobutanoic acid. (R)-2,3-Dihydroxy-3-methylbutanoate <=> 3-Methyl-2-oxobutanoic acid + H2O (R04441, EC 4.2.1.9). Catalysed by dihydroxy-acid dehydratase: FPOAC1_002198, FPOAC1_002850.
Step 5: 3-Methyl-2-oxobutanoic acid <=> L-Valine. L-Valine + 2-Oxoglutarate <=> 3-Methyl-2-oxobutanoic acid + L-Glutamate (R01214, EC 2.6.1.42). Catalysed by branched-chain amino acid aminotransferase: FPOAC1_007041, FPOAC1_008644, FPOAC1_011493, BAT1 (FPOAC1_012149), FpAPS4 (FPOAC1_013746).
Step 6: New starting compound: 2-Oxobutanoate <=> (S)-2-Aceto-2-hydroxybutanoate. Pyruvate + 2-Oxobutanoate <=> (S)-2-Aceto-2-hydroxybutanoate + CO2 (R08648, EC 2.2.1.6). Catalysed by acetolactate synthase I/II/III large subunit: ILV2_1; acetolactate synthase I/III small subunit: ILV6.
Step 7: (S)-2-Aceto-2-hydroxybutanoate <=> (R)-3-Hydroxy-3-methyl-2-oxopentanoate (R05069, EC 1.1.1.86). Catalysed by ketol-acid reductoisomerase: ILV2_2.
Step 8: (R)-3-Hydroxy-3-methyl-2-oxopentanoate => (R)-2,3-Dihydroxy-3-methylpentanoate. (R)-2,3-Dihydroxy-3-methylpentanoate + NADP+ <=> (R)-3-Hydroxy-3-methyl-2-oxopentanoate + NADPH + H+ (R05068, EC 1.1.1.86). Catalysed by ketol-acid reductoisomerase: ILV2_2.
Step 9: (R)-2,3-Dihydroxy-3-methylpentanoate <=> (S)-3-Methyl-2-oxopentanoic acid. (R)-2,3-Dihydroxy-3-methylpentanoate <=> (S)-3-Methyl-2-oxopentanoic acid + H2O (R05070, EC 4.2.1.9). Catalysed by dihydroxy-acid dehydratase: FPOAC1_002198, FPOAC1_002850.
Step 10: (S)-3-Methyl-2-oxopentanoic acid <=> L-Isoleucine. L-Isoleucine + 2-Oxoglutarate <=> (S)-3-Methyl-2-oxopentanoic acid + L-Glutamate (R02199, EC 2.6.1.42). Catalysed by branched-chain amino acid aminotransferase: FPOAC1_007041, FPOAC1_008644, FPOAC1_011493, BAT1, FpAPS4.

Reaction sequence 8
Step 1: 5-Phospho-alpha-D-ribose 1-diphosphate <=> 1-(5-Phospho-D-ribosyl)-ATP. 1-(5-Phospho-D-ribosyl)-ATP + Diphosphate <=> ATP + 5-Phospho-alpha-D-ribose 1-diphosphate (R01071, EC 2.4.2.17). Catalysed by ATP phosphoribosyltransferase: FPOAC1_001463.
Step 2: 1-(5-Phospho-D-ribosyl)-ATP <=> Phosphoribosyl-AMP. 1-(5-Phospho-D-ribosyl)-ATP + H2O <=> Phosphoribosyl-AMP + Diphosphate (R04035, EC 3.6.1.31). Catalysed by phosphoribosyl-ATP pyrophosphohydrolase / phosphoribosyl-AMP cyclohydrolase / histidinol dehydrogenase: HIS3 (FPOAC1_000917).
Step 3: Phosphoribosyl-AMP <=> 5-(5-Phospho-D-ribosylaminoformimino)-1-(5-phosphoribosyl)-imidazole-4-carboxamide. Phosphoribosyl-AMP + H2O <=> 5-(5-Phospho-D-ribosylaminoformimino)-1-(5-phosphoribosyl)-imidazole-4-carboxamide (R04037, EC 3.5.4.19). Catalysed by phosphoribosyl-ATP pyrophosphohydrolase / phosphoribosyl-AMP cyclohydrolase / histidinol dehydrogenase: HIS3.
Step 4: 5-(5-Phospho-D-ribosylaminoformimino)-1-(5-phosphoribosyl)-imidazole-4-carboxamide <=> N-(5'-Phospho-D-1'-ribulosylformimino)-5-amino-1-(5''-phospho-D-ribosyl)-4-imidazolecarboxamide (R04640, EC 5.3.1.16). Catalysed by phosphoribosylformimino-5-aminoimidazole carboxamide ribotide isomerase: HIS7 (FPOAC1_011094).
Step 5: N-(5'-Phospho-D-1'-ribulosylformimino)-5-amino-1-(5''-phospho-D-ribosyl)-4-imidazolecarboxamide <=> D-erythro-1-(Imidazol-4-yl)glycerol 3-phosphate. N-(5'-Phospho-D-1'-ribulosylformimino)-5-amino-1-(5''-phospho-D-ribosyl)-4-imidazolecarboxamide + L-Glutamine <=> D-erythro-1-(Imidazol-4-yl)glycerol 3-phosphate + 1-(5'-Phosphoribosyl)-5-amino-4-imidazolecarboxamide + L-Glutamate (R04558, EC 4.3.2.10). Catalysed by imidazole glycerol-phosphate synthase: FPOAC1_003062.
Step 6: D-erythro-1-(Imidazol-4-yl)glycerol 3-phosphate <=> 3-(Imidazol-4-yl)-2-oxopropyl phosphate. D-erythro-1-(Imidazol-4-yl)glycerol 3-phosphate <=> 3-(Imidazol-4-yl)-2-oxopropyl phosphate + H2O (R03457, EC 4.2.1.19). Catalysed by imidazoleglycerol-phosphate dehydratase: FPOAC1_009067.
Step 7: 3-(Imidazol-4-yl)-2-oxopropyl phosphate <=> L-Histidinol phosphate. L-Histidinol phosphate + 2-Oxoglutarate <=> 3-(Imidazol-4-yl)-2-oxopropyl phosphate + L-Glutamate (R03243, EC 2.6.1.9). Catalysed by histidinol-phosphate aminotransferase: FPOAC1_012002.
Step 8: L-Histidinol phosphate <=> L-Histidinol. L-Histidinol phosphate + H2O <=> L-Histidinol + Orthophosphate (R03013, EC 3.1.3.15). Catalysed by histidinol-phosphatase (PHP family): FPOAC1_008063.
Step 9: L-Histidinol <=> L-Histidinal. L-Histidinol + NAD+ <=> L-Histidinal + NADH + H+ (R03012, EC 1.1.1.23). Catalysed by phosphoribosyl-ATP pyrophosphohydrolase / phosphoribosyl-AMP cyclohydrolase / histidinol dehydrogenase: HIS3.
Step 10: L-Histidinal <=> L-Histidine. L-Histidinal + H2O + NAD+ <=> L-Histidine + NADH + H+ (R01163, EC 1.1.1.23). Catalysed by phosphoribosyl-ATP pyrophosphohydrolase / phosphoribosyl-AMP cyclohydrolase / histidinol dehydrogenase: HIS3.

Reaction sequence 9
Step 1: 2-Oxoglutarate + Acetyl-CoA <=> (R)-2-Hydroxybutane-1,2,4-tricarboxylate. Acetyl-CoA + H2O + 2-Oxoglutarate <=> (R)-2-Hydroxybutane-1,2,4-tricarboxylate + CoA (R00271, EC 2.3.3.14). Catalysed by homocitrate synthase: LYS1_1 (FPOAC1_006422), LYS1_2 (FPOAC1_009794).
Step 2: (R)-2-Hydroxybutane-1,2,4-tricarboxylate <=> (Z)-But-1-ene-1,2,4-tricarboxylate. (R)-2-Hydroxybutane-1,2,4-tricarboxylate <=> (Z)-But-1-ene-1,2,4-tricarboxylate + H2O (R03444, EC 4.2.1.-). Catalysed by homoaconitase: FPOAC1_003292.
Step 3: (Z)-But-1-ene-1,2,4-tricarboxylate <=> Homoisocitrate. Homoisocitrate <=> (Z)-But-1-ene-1,2,4-tricarboxylate + H2O (R04371, EC 4.2.1.36). Catalysed by homoaconitate hydratase: LYS4 (FPOAC1_009694), FPOAC1_012803.
Step 4: Homoisocitrate <=> 2-Oxoadipate. Homoisocitrate + NAD+ <=> 2-Oxoadipate + CO2 + NADH + H+ (R01934, EC 1.1.1.87). Catalysed by homoisocitrate dehydrogenase: LYS12 (FPOAC1_001498).
Step 5: 2-Oxoadipate <=> L-2-Aminoadipate. L-2-Aminoadipate + 2-Oxoglutarate <=> 2-Oxoadipate + L-Glutamate (R01939, EC 2.6.1.39). Catalysed by aromatic amino acid aminotransferase I / 2-aminoadipate transaminase: FPOAC1_001382.
Step 6: L-2-Aminoadipate <=> L-2-Aminoadipate adenylate. L-2-Aminoadipate + ATP <=> L-2-Aminoadipate adenylate + Diphosphate (R03098, EC 1.2.1.95). Catalysed by L-2-aminoadipate reductase: FPOAC1_009008.
Step 7: L-2-Aminoadipate adenylate <=> alpha-Aminoadipoyl-S-acyl enzyme. L-2-Aminoadipate adenylate + Holo-Lys2 <=> alpha-Aminoadipoyl-S-acyl enzyme + AMP (R04863, EC 1.2.1.95). Catalysed by L-2-aminoadipate reductase: FPOAC1_009008.
Step 8: alpha-Aminoadipoyl-S-acyl enzyme <=> L-2-Aminoadipate 6-semialdehyde. alpha-Aminoadipoyl-S-acyl enzyme + NADPH + H+ <=> L-2-Aminoadipate 6-semialdehyde + Holo-Lys2 + NADP+ (R04390, EC 1.2.1.95). Catalysed by L-2-aminoadipate reductase: FPOAC1_009008.
Step 9: L-2-Aminoadipate 6-semialdehyde <=> N6-(L-1,3-Dicarboxypropyl)-L-lysine. N6-(L-1,3-Dicarboxypropyl)-L-lysine + NADP+ + H2O <=> L-Glutamate + L-2-Aminoadipate 6-semialdehyde + NADPH + H+ (R02315, EC 1.5.1.10). Catalysed by saccharopine dehydrogenase (NADP+, L-glutamate forming): LYS3 (FPOAC1_000362), FPOAC1_003319.
Step 10: N6-(L-1,3-Dicarboxypropyl)-L-lysine <=> L-Lysine. N6-(L-1,3-Dicarboxypropyl)-L-lysine + NAD+ + H2O <=> L-Lysine + 2-Oxoglutarate + NADH + H+ (R00715, EC 1.5.1.7). Catalysed by saccharopine dehydrogenase (NAD+, L-lysine forming): FPOAC1_009666.

Reaction sequence 10 (genes listed for only part of it)
Step 1: 5-Phospho-alpha-D-ribose 1-diphosphate + L-Glutamine <=> 5-Phosphoribosylamine. 5-Phosphoribosylamine + Diphosphate + L-Glutamate <=> L-Glutamine + 5-Phospho-alpha-D-ribose 1-diphosphate + H2O (R01072, EC 2.4.2.14). Catalysed by amidophosphoribosyltransferase: FPOAC1_008407.
Step 2: 5-Phosphoribosylamine <=> 5'-Phosphoribosylglycinamide. ATP + 5-Phosphoribosylamine + Glycine <=> ADP + Orthophosphate + 5'-Phosphoribosylglycinamide (R04144, EC 6.3.4.13). Catalysed by phosphoribosylamine--glycine ligase / phosphoribosylformylglycinamidine cyclo-ligase: FPOAC1_002643, FPOAC1_006707.
Step 3: 5'-Phosphoribosylglycinamide <=> 5'-Phosphoribosyl-N-formylglycinamide. 10-Formyltetrahydrofolate + 5'-Phosphoribosylglycinamide <=> Tetrahydrofolate + 5'-Phosphoribosyl-N-formylglycinamide (R04325, EC 2.1.2.2). Catalysed by phosphoribosylglycinamide formyltransferase: FPOAC1_004529.
Step 4: 5'-Phosphoribosyl-N-formylglycinamide <=> 2-(Formamido)-N1-(5'-phosphoribosyl)acetamidine. ATP + 5'-Phosphoribosyl-N-formylglycinamide + L-Glutamine + H2O <=> ADP + Orthophosphate + 2-(Formamido)-N1-(5'-phosphoribosyl)acetamidine + L-Glutamate (R04463, EC 6.3.5.3). Catalysed by phosphoribosylformylglycinamidine synthase: FPOAC1_012227.
Step 5: 2-(Formamido)-N1-(5'-phosphoribosyl)acetamidine <=> Aminoimidazole ribotide. ATP + 2-(Formamido)-N1-(5'-phosphoribosyl)acetamidine <=> ADP + Orthophosphate + Aminoimidazole ribotide (R04208, EC 6.3.3.1). Catalysed by phosphoribosylamine--glycine ligase / phosphoribosylformylglycinamidine cyclo-ligase: FPOAC1_002643, FPOAC1_006707.
Step 6: Aminoimidazole ribotide <=> 5-Carboxyamino-1-(5-phospho-D-ribosyl)imidazole. Reaction R07404. No gene is listed for this step.
Step 7: 5-Carboxyamino-1-(5-phospho-D-ribosyl)imidazole <=> 1-(5-Phospho-D-ribosyl)-5-amino-4-imidazolecarboxylate. Reaction R07405. No gene is listed for this step.
* Alternative to steps 6-7: Aminoimidazole ribotide <=> 1-(5-Phospho-D-ribosyl)-5-amino-4-imidazolecarboxylate. 1-(5-Phospho-D-ribosyl)-5-amino-4-imidazolecarboxylate <=> Aminoimidazole ribotide + CO2 (R04209, EC 4.1.1.21). Catalysed by phosphoribosylaminoimidazole carboxylase: FPOAC1_003848.
Step 8: 1-(5-Phospho-D-ribosyl)-5-amino-4-imidazolecarboxylate <=> 1-(5'-Phosphoribosyl)-5-amino-4-(N-succinocarboxamide)-imidazole. ATP + 1-(5-Phospho-D-ribosyl)-5-amino-4-imidazolecarboxylate + L-Aspartate <=> ADP + Orthophosphate + 1-(5'-Phosphoribosyl)-5-amino-4-(N-succinocarboxamide)-imidazole (R04591, EC 6.3.2.6). Catalysed by phosphoribosylaminoimidazole-succinocarboxamide synthase: FPOAC1_012213.
Step 9: 1-(5'-Phosphoribosyl)-5-amino-4-(N-succinocarboxamide)-imidazole <=> 1-(5'-Phosphoribosyl)-5-amino-4-imidazolecarboxamide. 1-(5'-Phosphoribosyl)-5-amino-4-(N-succinocarboxamide)-imidazole <=> Fumarate + 1-(5'-Phosphoribosyl)-5-amino-4-imidazolecarboxamide (R04559, EC 4.3.2.2). Catalysed by adenylosuccinate lyase: FPOAC1_012519.
Step 10: 1-(5'-Phosphoribosyl)-5-amino-4-imidazolecarboxamide <=> 1-(5'-Phosphoribosyl)-5-formamido-4-imidazolecarboxamide. 10-Formyltetrahydrofolate + 1-(5'-Phosphoribosyl)-5-amino-4-imidazolecarboxamide <=> Tetrahydrofolate + 1-(5'-Phosphoribosyl)-5-formamido-4-imidazolecarboxamide (R04560, EC 2.1.2.3). Catalysed by phosphoribosylaminoimidazolecarboxamide formyltransferase / IMP cyclohydrolase: ADE17 (FPOAC1_001034).
Step 11: 1-(5'-Phosphoribosyl)-5-formamido-4-imidazolecarboxamide <=> IMP. IMP + H2O <=> 1-(5'-Phosphoribosyl)-5-formamido-4-imidazolecarboxamide (R01127, EC 3.5.4.10). Catalysed by phosphoribosylaminoimidazolecarboxamide formyltransferase / IMP cyclohydrolase: ADE17.

Reaction sequence 11
Step 1: alpha-D-Glucose <=> alpha-D-Glucose 6-phosphate. ATP + alpha-D-Glucose <=> ADP + alpha-D-Glucose 6-phosphate (R01786, EC 2.7.1.1). Catalysed by hexokinase: FPOAC1_000519, FPOAC1_004498, FPOAC1_004906, FPOAC1_005363, FPOAC1_011550.
Step 2: alpha-D-Glucose 6-phosphate <=> D-Fructose 6-phosphate. Reaction R13199 (PGI1), as in step 9 of reaction sequence 6.
Step 3: D-Fructose 6-phosphate <=> D-Fructose 1,6-bisphosphate. ATP + D-Fructose 6-phosphate <=> ADP + D-Fructose 1,6-bisphosphate (R00756, EC 2.7.1.11). Catalysed by 6-phosphofructokinase 1: FPOAC1_012208.
Step 4: D-Fructose 1,6-bisphosphate <=> Glycerone phosphate + D-Glyceraldehyde 3-phosphate (R01068, EC 4.1.2.13). Catalysed by fructose-bisphosphate aldolase, class II: FPOAC1_002909.
Step 5: Glycerone phosphate <=> D-Glyceraldehyde 3-phosphate. D-Glyceraldehyde 3-phosphate <=> Glycerone phosphate (R01015, EC 5.3.1.1). Catalysed by triosephosphate isomerase (TIM): TPI1 (FPOAC1_010431).
Step 6: D-Glyceraldehyde 3-phosphate <=> 3-Phospho-D-glyceroyl phosphate. D-Glyceraldehyde 3-phosphate + Orthophosphate + NAD+ <=> 3-Phospho-D-glyceroyl phosphate + NADH + H+ (R01061, EC 1.2.1.12). Catalysed by glyceraldehyde 3-phosphate dehydrogenase (phosphorylating): FPOAC1_009241.
Step 7: 3-Phospho-D-glyceroyl phosphate <=> 3-Phospho-D-glycerate. ATP + 3-Phospho-D-glycerate <=> ADP + 3-Phospho-D-glyceroyl phosphate (R01512, EC 2.7.2.3). Catalysed by phosphoglycerate kinase: PGK1 (FPOAC1_006421).
Step 8: 3-Phospho-D-glycerate <=> 2-Phospho-D-glycerate. 2-Phospho-D-glycerate <=> 3-Phospho-D-glycerate (R01518, EC 5.4.2.12). Catalysed by 2,3-bisphosphoglycerate-independent phosphoglycerate mutase: FPOAC1_009023.
Step 9: 2-Phospho-D-glycerate <=> Phosphoenolpyruvate. 2-Phospho-D-glycerate <=> Phosphoenolpyruvate + H2O (R00658, EC 4.2.1.11). Catalysed by enolase 1/2/3: EMP7 (FPOAC1_001446).
Step 10: Phosphoenolpyruvate <=> Pyruvate. ATP + Pyruvate <=> ADP + Phosphoenolpyruvate (R00200, EC 2.7.1.40). Catalysed by pyruvate kinase: PKI1 (FPOAC1_011319).

Reaction sequence 12
Step 1: L-Leucine <=> 4-Methyl-2-oxopentanoate. L-Leucine + 2-Oxoglutarate <=> 4-Methyl-2-oxopentanoate + L-Glutamate (R01090, EC 2.6.1.42). Catalysed by branched-chain amino acid aminotransferase: FPOAC1_007041, FPOAC1_008644, FPOAC1_011493, BAT1, FpAPS4.
Step 2: 4-Methyl-2-oxopentanoate + Enzyme N6-(lipoyl)lysine => [Dihydrolipoyllysine-residue (2-methylpropanoyl)transferase] S-(3-methylbutanoyl)dihydrolipoyllysine. 4-Methyl-2-oxopentanoate + Thiamin diphosphate <=> 3-Methyl-1-hydroxybutyl-ThPP + CO2 (R07601, EC 1.2.4.4). Catalysed by 2-oxoisovalerate dehydrogenase E1 component subunit alpha: FPOAC1_012454, FPOAC1_013104, FPOAC1_013847; 2-oxoisovalerate dehydrogenase E1 component subunit beta: FPOAC1_004744, FPOAC1_013105, FPOAC1_013846. Then: 3-Methyl-1-hydroxybutyl-ThPP + Enzyme N6-(lipoyl)lysine <=> [Dihydrolipoyllysine-residue (2-methylpropanoyl)transferase] S-(3-methylbutanoyl)dihydrolipoyllysine + Thiamin diphosphate (R07602, EC 1.2.4.4). Catalysed by 2-oxoisovalerate dehydrogenase E1 component subunit alpha: FPOAC1_012454, FPOAC1_013104, FPOAC1_013847; 2-oxoisovalerate dehydrogenase E1 component subunit beta: FPOAC1_004744, FPOAC1_013105, FPOAC1_013846.
Step 3: [Dihydrolipoyllysine-residue (2-methylpropanoyl)transferase] S-(3-methylbutanoyl)dihydrolipoyllysine <=> 3-Methylbutanoyl-CoA + Enzyme N6-(dihydrolipoyl)lysine. 3-Methylbutanoyl-CoA + Enzyme N6-(dihydrolipoyl)lysine <=> CoA + [Dihydrolipoyllysine-residue (2-methylpropanoyl)transferase] S-(3-methylbutanoyl)dihydrolipoyllysine (R04097, EC 2.3.1.168). Catalysed by 2-oxoisovalerate dehydrogenase E2 component (dihydrolipoyl transacylase): FPOAC1_001100, FPOAC1_013103, FPOAC1_013848.
Step 4: Enzyme N6-(dihydrolipoyl)lysine <=> Enzyme N6-(lipoyl)lysine. Reaction R07618 (FPOAC1_008217, LPD1), as in step 6 of reaction sequence 5.
Step 5: From the product of step 3: 3-Methylbutanoyl-CoA <=> 3-Methylcrotonyl-CoA. 3-Methylbutanoyl-CoA + FAD <=> 3-Methylcrotonyl-CoA + FADH2 (R04095, EC 1.3.8.4, 1.3.8.7). Catalysed by acyl-CoA dehydrogenase: FPOAC1_008559, FPOAC1_009695, FPOAC1_013112; isovaleryl-CoA dehydrogenase: FPOAC1_004619.
Step 6: 3-Methylcrotonyl-CoA <=> 3-Methylglutaconyl-CoA. ATP + 3-Methylcrotonyl-CoA + HCO3- <=> ADP + Orthophosphate + 3-Methylglutaconyl-CoA (R04138, EC 6.4.1.4). Catalysed by 3-methylcrotonyl-CoA carboxylase alpha subunit: FPOAC1_004815; 3-methylcrotonyl-CoA carboxylase beta subunit: FPOAC1_004618.
Step 7: 3-Methylglutaconyl-CoA <=> (S)-3-Hydroxy-3-methylglutaryl-CoA. (S)-3-Hydroxy-3-methylglutaryl-CoA <=> 3-Methylglutaconyl-CoA + H2O (R02085, EC 4.2.1.18). Catalysed by methylglutaconyl-CoA hydratase: FPOAC1_009056.
Step 8: (S)-3-Hydroxy-3-methylglutaryl-CoA <=> Acetoacetate. (S)-3-Hydroxy-3-methylglutaryl-CoA <=> Acetyl-CoA + Acetoacetate (R01360, EC 4.1.3.4). Catalysed by hydroxymethylglutaryl-CoA lyase: FPOAC1_000664.

Reaction sequence 13 (genes listed for only part of it)
Step 1: L-Aspartate <=> 4-Phospho-L-aspartate. ATP + L-Aspartate <=> ADP + 4-Phospho-L-aspartate (R00480, EC 2.7.2.4). Catalysed by aspartate kinase: FPOAC1_011215.
Step 2: 4-Phospho-L-aspartate <=> L-Aspartate 4-semialdehyde. L-Aspartate 4-semialdehyde + Orthophosphate + NADP+ <=> 4-Phospho-L-aspartate + NADPH + H+ (R02291, EC 1.2.1.11). Catalysed by aspartate-semialdehyde dehydrogenase: FPOAC1_004607.
Step 3: L-Aspartate 4-semialdehyde <=> L-Homoserine. L-Homoserine + NAD+ <=> L-Aspartate 4-semialdehyde + NADH + H+ (R01773, EC 1.1.1.3). Catalysed by homoserine dehydrogenase: FPOAC1_012409. Alternatively: L-Homoserine + NADP+ <=> L-Aspartate 4-semialdehyde + NADPH + H+ (R01775, EC 1.1.1.3). Catalysed by homoserine dehydrogenase: FPOAC1_012409.
Step 4: L-Homoserine <=> O-Succinyl-L-homoserine. Succinyl-CoA + L-Homoserine <=> CoA + O-Succinyl-L-homoserine (R01777, EC 2.3.1.46). Catalysed by homoserine O-acetyltransferase/O-succinyltransferase: FPOAC1_008089.
Step 5: O-Succinyl-L-homoserine <=> L-Cystathionine. O-Succinyl-L-homoserine + L-Cysteine <=> L-Cystathionine + Succinate (R03260, EC 2.5.1.48). Catalysed by cystathionine gamma-synthase: FPOAC1_000522, FPOAC1_005063, MET7 (FPOAC1_011780).
Step 6: From the product of step 3: L-Homoserine <=> O-Phospho-L-homoserine. ATP + L-Homoserine <=> ADP + O-Phospho-L-homoserine (R01771, EC 2.7.1.39). Catalysed by homoserine kinase: FPOAC1_003307.
Step 7: O-Phospho-L-homoserine <=> L-Cystathionine. Reaction R13363. No gene is listed for this step.
Step 8: L-Cystathionine <=> L-Homocysteine. L-Cystathionine + H2O <=> L-Homocysteine + Ammonia + Pyruvate (R01286, EC 4.4.1.13). Catalysed by cysteine-S-conjugate beta-lyase: MET2 (FPOAC1_002045).
Step 9: L-Homocysteine <=> L-Methionine. 5-Methyltetrahydropteroyltri-L-glutamate + L-Homocysteine <=> Tetrahydropteroyltri-L-glutamate + L-Methionine (R04405, EC 2.1.1.14). Catalysed by 5-methyltetrahydropteroyltriglutamate--homocysteine methyltransferase: MET26 (FPOAC1_009552).

Reaction sequence 14
Step 1: ADP <=> dADP. dADP + Thioredoxin disulfide + H2O <=> Thioredoxin + ADP (R02017, EC 1.17.4.1). Catalysed by ribonucleoside-diphosphate reductase subunit M1: RNR1 (FPOAC1_008521); ribonucleoside-diphosphate reductase subunit M2: RNR2 (FPOAC1_008263).
Step 2: dADP <=> dATP. ATP + dADP <=> ADP + dATP (R01137, EC 2.7.4.6). Catalysed by nucleoside-diphosphate kinase: NDK1 (FPOAC1_008935).
Step 3: New starting compound: GDP <=> dGDP. dGDP + Thioredoxin disulfide + H2O <=> GDP + Thioredoxin (R02019, EC 1.17.4.1). Catalysed by ribonucleoside-diphosphate reductase subunit M1: RNR1; ribonucleoside-diphosphate reductase subunit M2: RNR2.
Step 4: dGDP <=> dGTP. ATP + dGDP <=> ADP + dGTP (R01857, EC 2.7.4.6). Catalysed by nucleoside-diphosphate kinase: NDK1.
Step 5: New starting compound: CDP <=> dCDP. dCDP + Thioredoxin disulfide + H2O <=> Thioredoxin + CDP (R02024, EC 1.17.4.1). Catalysed by ribonucleoside-diphosphate reductase subunit M1: RNR1; ribonucleoside-diphosphate reductase subunit M2: RNR2.
Step 6: dCDP <=> dCTP. ATP + dCDP <=> ADP + dCTP (R02326, EC 2.7.4.6). Catalysed by nucleoside-diphosphate kinase: NDK1.
Step 7: New starting compound: UDP <=> dUDP. dUDP + Thioredoxin disulfide + H2O <=> Thioredoxin + UDP (R02018, EC 1.17.4.1). Catalysed by ribonucleoside-diphosphate reductase subunit M1: RNR1; ribonucleoside-diphosphate reductase subunit M2: RNR2.
Step 8: dUDP <=> dUTP. ATP + dUDP <=> ADP + dUTP (R02331, EC 2.7.4.6). Catalysed by nucleoside-diphosphate kinase: NDK1.

Reaction sequence 15 (genes listed for only part of it)
Step 1: L-Methionine <=> S-Adenosyl-L-methionine. Orthophosphate + Diphosphate + S-Adenosyl-L-methionine <=> ATP + L-Methionine + H2O (R00177, EC 2.5.1.6). Catalysed by S-adenosylmethionine synthetase: ETH1 (FPOAC1_000442).
Step 2: S-Adenosyl-L-methionine <=> S-Adenosylmethioninamine. S-Adenosyl-L-methionine + H+ <=> S-Adenosylmethioninamine + CO2 (R00178, EC 4.1.1.50). Catalysed by S-adenosylmethionine decarboxylase: FPOAC1_012714.
Step 3: S-Adenosylmethioninamine <=> 5'-Methylthioadenosine. S-Adenosylmethioninamine + Putrescine <=> 5'-Methylthioadenosine + Spermidine (R01920, EC 2.5.1.16). Catalysed by spermidine synthase: SPE3 (FPOAC1_003346).
Step 4: 5'-Methylthioadenosine <=> 5-Methylthio-D-ribose. Reaction R01401. No gene is listed for this step.
Step 5: 5-Methylthio-D-ribose <=> S-Methyl-5-thio-D-ribose 1-phosphate. Reaction R04143. No gene is listed for this step.
* Alternative to steps 4-5: 5'-Methylthioadenosine <=> S-Methyl-5-thio-D-ribose 1-phosphate. 5'-Methylthioadenosine + Orthophosphate <=> Adenine + S-Methyl-5-thio-D-ribose 1-phosphate (R01402, EC 2.4.2.28). Catalysed by 5'-methylthioadenosine phosphorylase: FPOAC1_004562.
Step 6: S-Methyl-5-thio-D-ribose 1-phosphate <=> S-Methyl-5-thio-D-ribulose 1-phosphate (R04420, EC 5.3.1.23). Catalysed by methylthioribose-1-phosphate isomerase: MRI1 (FPOAC1_007951).
Step 7: S-Methyl-5-thio-D-ribulose 1-phosphate <=> 2,3-Diketo-5-methylthiopentyl-1-phosphate. S-Methyl-5-thio-D-ribulose 1-phosphate <=> 2,3-Diketo-5-methylthiopentyl-1-phosphate + H2O (R07392, EC 4.2.1.109). Catalysed by methylthioribulose-1-phosphate dehydratase: MDE1 (FPOAC1_000514).
Step 8: 2,3-Diketo-5-methylthiopentyl-1-phosphate <=> 2-Hydroxy-3-keto-5-methylthiopentenyl-1-phosphate. Reaction R07393. No gene is listed for this step.
Step 9: 2-Hydroxy-3-keto-5-methylthiopentenyl-1-phosphate <=> 1,2-Dihydroxy-5-(methylthio)pent-1-en-3-one. Reaction R07394. No gene is listed for this step.
* Alternative to steps 8-9: 2,3-Diketo-5-methylthiopentyl-1-phosphate <=> 1,2-Dihydroxy-5-(methylthio)pent-1-en-3-one. 2,3-Diketo-5-methylthiopentyl-1-phosphate + H2O <=> 1,2-Dihydroxy-5-(methylthio)pent-1-en-3-one + Orthophosphate (R07395, EC 3.1.3.77). Catalysed by enolase-phosphatase E1: UTR4 (FPOAC1_002613).
Step 10: 1,2-Dihydroxy-5-(methylthio)pent-1-en-3-one <=> 4-Methylthio-2-oxobutanoic acid. 1,2-Dihydroxy-5-(methylthio)pent-1-en-3-one + Oxygen <=> 4-Methylthio-2-oxobutanoic acid + Formate (R07364, EC 1.13.11.54). Catalysed by 1,2-dihydroxy-3-keto-5-methylthiopentene dioxygenase: ADI1 (FPOAC1_002728).
Step 11: 4-Methylthio-2-oxobutanoic acid => L-Methionine. Reaction R07396 or R12507. No gene is listed for this step.

Reaction sequence 16
Step 1: Oxaloacetate <=> Phosphoenolpyruvate. ATP + Oxaloacetate <=> ADP + Phosphoenolpyruvate + CO2 (R00341, EC 4.1.1.49). Catalysed by phosphoenolpyruvate carboxykinase (ATP): ACU6 (FPOAC1_004721).
Step 2: Phosphoenolpyruvate <=> 2-Phospho-D-glycerate. Reaction R00658 (EMP7), as in step 9 of reaction sequence 11.
Step 3: 2-Phospho-D-glycerate <=> 3-Phospho-D-glycerate. Reaction R01518 (FPOAC1_009023), as in step 8 of reaction sequence 11.
Step 4: 3-Phospho-D-glycerate <=> 3-Phospho-D-glyceroyl phosphate. Reaction R01512 (PGK1), as in step 7 of reaction sequence 11.
Step 5: 3-Phospho-D-glyceroyl phosphate <=> D-Glyceraldehyde 3-phosphate. Reaction R01061 (FPOAC1_009241), as in step 6 of reaction sequence 11.
Step 6: D-Glyceraldehyde 3-phosphate <=> Glycerone phosphate. Reaction R01015 (TPI1), as in step 5 of reaction sequence 11.
Step 7: Glycerone phosphate + D-Glyceraldehyde 3-phosphate <=> D-Fructose 1,6-bisphosphate. Reaction R01068 (FPOAC1_002909), as in step 4 of reaction sequence 11.
Step 8: D-Fructose 1,6-bisphosphate <=> D-Fructose 6-phosphate. D-Fructose 1,6-bisphosphate + H2O <=> D-Fructose 6-phosphate + Orthophosphate (R00762, EC 3.1.3.11). Catalysed by fructose-1,6-bisphosphatase I: FPOAC1_012415.

Reaction sequence 17
Step 1: Glycine <=> 5-Aminolevulinate. Succinyl-CoA + Glycine <=> 5-Aminolevulinate + CoA + CO2 (R00830, EC 2.3.1.37). Catalysed by 5-aminolevulinate synthase: ALV1 (FPOAC1_011042).
Step 2: 5-Aminolevulinate <=> Porphobilinogen. 2 5-Aminolevulinate <=> Porphobilinogen + 2 H2O (R00036, EC 4.2.1.24). Catalysed by porphobilinogen synthase: HEM2 (FPOAC1_003163).

The pathway described above: Metabolic pathways - Fusarium poae
KEGG pathway fpoa01100
